A KEGG organism pathway
Organism: Dyella sp. GSA-30 (Prokaryotes > Bacteria > other Gammaproteobacteria > Dyella) (part 1 of 2)
The steps and any description are KEGG's general ones. This genome's genes are matched to them by orthology.

Reaction sequence 1:
1. beta-D-Glucose 6-phosphate <=> D-Glucono-1,5-lactone 6-phosphate. beta-D-Glucose 6-phosphate + NADP+ <=> D-Glucono-1,5-lactone 6-phosphate + NADPH + H+ (R02736, EC 1.1.1.363, 1.1.1.49). Catalysed by glucose-6-phosphate 1-dehydrogenase: zwf_1 (DYGSA30_06960), zwf_2 (DYGSA30_33920). Alternatively: beta-D-Glucose 6-phosphate + NAD+ <=> D-Glucono-1,5-lactone 6-phosphate + NADH + H+ (R10907, EC 1.1.1.363). Catalysed by glucose-6-phosphate 1-dehydrogenase: zwf_1, zwf_2.
2. D-Glucono-1,5-lactone 6-phosphate <=> 6-Phospho-D-gluconate. D-Glucono-1,5-lactone 6-phosphate + H2O <=> 6-Phospho-D-gluconate (R02035, EC 3.1.1.31). Catalysed by 6-phosphogluconolactonase: pgl (DYGSA30_06950).
3. 6-Phospho-D-gluconate <=> D-Ribulose 5-phosphate. 6-Phospho-D-gluconate + NADP+ <=> D-Ribulose 5-phosphate + CO2 + NADPH + H+ (R01528, EC 1.1.1.44). Catalysed by 6-phosphogluconate dehydrogenase: gnd (DYGSA30_02780), gndA (DYGSA30_31880). Alternatively: 6-Phospho-D-gluconate + NAD+ <=> D-Ribulose 5-phosphate + CO2 + NADH + H+ (R10221, EC 1.1.1.343). Catalysed by 6-phosphogluconate dehydrogenase: gnd, gndA.
4. D-Ribulose 5-phosphate <=> D-Xylulose 5-phosphate (R01529, EC 5.1.3.1). Catalysed by ribulose-phosphate 3-epimerase: rpe (DYGSA30_01560).
5. From the product of step 3: D-Ribulose 5-phosphate <=> D-Ribose 5-phosphate. D-Ribose 5-phosphate <=> D-Ribulose 5-phosphate (R01056, EC 5.3.1.6). Catalysed by ribose 5-phosphate isomerase A: rpiA (DYGSA30_01540).
6. D-Ribose 5-phosphate + D-Xylulose 5-phosphate <=> Sedoheptulose 7-phosphate + D-Glyceraldehyde 3-phosphate. Sedoheptulose 7-phosphate + D-Glyceraldehyde 3-phosphate <=> D-Ribose 5-phosphate + D-Xylulose 5-phosphate (R01641, EC 2.2.1.1). Catalysed by transketolase: tktA (DYGSA30_16320), DYGSA30_16640, DYGSA30_16650.
7. Sedoheptulose 7-phosphate + D-Glyceraldehyde 3-phosphate <=> D-Erythrose 4-phosphate + D-Fructose 6-phosphate (R08575, EC 2.2.1.2). Catalysed by transaldolase: tal (DYGSA30_02360).
8. D-Erythrose 4-phosphate + D-Xylulose 5-phosphate <=> D-Fructose 6-phosphate + D-Glyceraldehyde 3-phosphate. D-Fructose 6-phosphate + D-Glyceraldehyde 3-phosphate <=> D-Erythrose 4-phosphate + D-Xylulose 5-phosphate (R01067, EC 2.2.1.1). Catalysed by transketolase: tktA, DYGSA30_16640, DYGSA30_16650.
9. D-Fructose 6-phosphate <=> alpha-D-Glucose 6-phosphate. alpha-D-Glucose 6-phosphate <=> D-Fructose 6-phosphate (R13199, EC 5.3.1.9). Catalysed by glucose-6-phosphate isomerase: pgi (DYGSA30_24320).
10. alpha-D-Glucose 6-phosphate <=> beta-D-Glucose 6-phosphate (R02739, EC 5.3.1.9). Catalysed by glucose-6-phosphate isomerase: pgi.

Reaction sequence 2 (genes listed for only part of it):
1. Oxaloacetate + Propanoyl-CoA <=> 2-Methylcitrate. 2-Methylcitrate + CoA <=> Propanoyl-CoA + Oxaloacetate + H2O (R00931, EC 2.3.3.5). Catalysed by 2-methylcitrate synthase: prpC (DYGSA30_22070).
2. 2-Methylcitrate <=> 2-Methyl-trans-aconitate. Reaction R11263. No gene is listed for this step.
3. 2-Methyl-trans-aconitate <=> (Z)-But-2-ene-1,2,3-tricarboxylate. Reaction R11264. No gene is listed for this step.
- Alternative to steps 2-3: 2-Methylcitrate <=> (Z)-But-2-ene-1,2,3-tricarboxylate. 2-Methylcitrate <=> (Z)-But-2-ene-1,2,3-tricarboxylate + H2O (R04424, EC 4.2.1.79). Catalysed by 2-methylcitrate dehydratase: prpD (DYGSA30_22140).
4. (Z)-But-2-ene-1,2,3-tricarboxylate <=> (2S,3R)-3-Hydroxybutane-1,2,3-tricarboxylate. (2S,3R)-3-Hydroxybutane-1,2,3-tricarboxylate <=> (Z)-But-2-ene-1,2,3-tricarboxylate + H2O (R04425, EC 4.2.1.99). Catalysed by aconitate hydratase 2 / 2-methylisocitrate dehydratase: acnB (DYGSA30_27800); aconitate hydratase A / 2-methylisocitrate dehydratase: rpfA (DYGSA30_27790).
5. (2S,3R)-3-Hydroxybutane-1,2,3-tricarboxylate <=> Succinate. (2S,3R)-3-Hydroxybutane-1,2,3-tricarboxylate <=> Pyruvate + Succinate (R00409, EC 4.1.3.30). Catalysed by isocitrate/methylisocitrate lyase: aceA (DYGSA30_03250); methylisocitrate lyase: prpB (DYGSA30_22060).
6. Succinate <=> Fumarate. Quinone + Succinate <=> Hydroquinone + Fumarate (R02164, EC 1.3.5.1). Catalysed by succinate dehydrogenase flavoprotein subunit: sdhA (DYGSA30_26720); succinate dehydrogenase iron-sulfur subunit: sdhB (DYGSA30_26730); succinate dehydrogenase cytochrome b subunit: sdhC (DYGSA30_26700); succinate dehydrogenase membrane anchor subunit: sdhD (DYGSA30_26710).
7. Fumarate <=> (S)-Malate. (S)-Malate <=> Fumarate + H2O (R01082, EC 4.2.1.2). Catalysed by fumarate hydratase, class I: fumB (DYGSA30_44940); fumarate hydratase, class II: fumC (DYGSA30_27540).
8. (S)-Malate <=> Oxaloacetate. (S)-Malate + NAD+ <=> Oxaloacetate + NADH + H+ (R00342, EC 1.1.1.37). Catalysed by malate dehydrogenase: mdh (DYGSA30_21910).

Reaction sequence 3:
1. beta-D-Glucose 6-phosphate <=> D-Glucono-1,5-lactone 6-phosphate. Reaction R02736 (zwf_1, zwf_2), as in step 1 of reaction sequence 1.
2. D-Glucono-1,5-lactone 6-phosphate <=> 6-Phospho-D-gluconate. Reaction R02035 (pgl), as in step 2 of reaction sequence 1.
3. 6-Phospho-D-gluconate <=> 2-Dehydro-3-deoxy-6-phospho-D-gluconate. 6-Phospho-D-gluconate <=> 2-Dehydro-3-deoxy-6-phospho-D-gluconate + H2O (R02036, EC 4.2.1.12). Catalysed by phosphogluconate dehydratase: DYGSA30_06940.
4. 2-Dehydro-3-deoxy-6-phospho-D-gluconate <=> D-Glyceraldehyde 3-phosphate + Pyruvate (R05605, EC 4.1.2.14). Catalysed by 2-dehydro-3-deoxyphosphogluconate aldolase / (4S)-4-hydroxy-2-oxoglutarate aldolase: kdgA (DYGSA30_06930).

Reaction sequence 4 (genes listed for only part of it):
1. CO2 + D-Ribulose 1,5-bisphosphate <=> 3-Phospho-D-glycerate. Reaction R00024. No gene is listed for this step.
2. 3-Phospho-D-glycerate <=> 3-Phospho-D-glyceroyl phosphate. ATP + 3-Phospho-D-glycerate <=> ADP + 3-Phospho-D-glyceroyl phosphate (R01512, EC 2.7.2.3). Catalysed by phosphoglycerate kinase: pgk (DYGSA30_16340).
3. 3-Phospho-D-glyceroyl phosphate <=> D-Glyceraldehyde 3-phosphate. D-Glyceraldehyde 3-phosphate + Orthophosphate + NAD+ <=> 3-Phospho-D-glyceroyl phosphate + NADH + H+ (R01061, EC 1.2.1.12). Catalysed by glyceraldehyde 3-phosphate dehydrogenase (phosphorylating): gap (DYGSA30_16230).
4. D-Glyceraldehyde 3-phosphate <=> Glycerone phosphate (R01015, EC 5.3.1.1). Catalysed by triosephosphate isomerase (TIM): tpiA (DYGSA30_35060).
5. D-Glyceraldehyde 3-phosphate + Glycerone phosphate <=> D-Fructose 1,6-bisphosphate. D-Fructose 1,6-bisphosphate <=> Glycerone phosphate + D-Glyceraldehyde 3-phosphate (R01068, EC 4.1.2.13). Catalysed by fructose-bisphosphate aldolase, class I: DYGSA30_16290; fructose-bisphosphate aldolase, class I: DYGSA30_21690.
6. D-Fructose 1,6-bisphosphate <=> D-Fructose 6-phosphate. D-Fructose 1,6-bisphosphate + H2O <=> D-Fructose 6-phosphate + Orthophosphate (R00762, EC 3.1.3.11). Catalysed by fructose-1,6-bisphosphatase I: fbp (DYGSA30_08250).
7. D-Fructose 6-phosphate + D-Glyceraldehyde 3-phosphate <=> D-Erythrose 4-phosphate + D-Xylulose 5-phosphate. Reaction R01067 (tktA, DYGSA30_16640, DYGSA30_16650), as in step 8 of reaction sequence 1.
8. D-Erythrose 4-phosphate + Glycerone phosphate <=> Sedoheptulose 1,7-bisphosphate. Sedoheptulose 1,7-bisphosphate <=> Glycerone phosphate + D-Erythrose 4-phosphate (R01829, EC 4.1.2.13). Catalysed by fructose-bisphosphate aldolase, class I: DYGSA30_16290; fructose-bisphosphate aldolase, class I: DYGSA30_21690.
9. From the product of step 7: D-Erythrose 4-phosphate + D-Fructose 6-phosphate <=> Sedoheptulose 7-phosphate + D-Glyceraldehyde 3-phosphate. Reaction R08575 (tal), as in step 7 of reaction sequence 1.
10. From the product of step 8: Sedoheptulose 1,7-bisphosphate <=> Sedoheptulose 7-phosphate. Reaction R01845. No gene is listed for this step.
11. Sedoheptulose 7-phosphate + D-Glyceraldehyde 3-phosphate <=> D-Ribose 5-phosphate + D-Xylulose 5-phosphate. Reaction R01641 (tktA, DYGSA30_16640, DYGSA30_16650), as in step 6 of reaction sequence 1.
12. D-Ribose 5-phosphate <=> D-Ribulose 5-phosphate. Reaction R01056 (rpiA), as in step 5 of reaction sequence 1.
13. From the product of step 11: D-Xylulose 5-phosphate <=> D-Ribulose 5-phosphate. Reaction R01529 (rpe), as in step 4 of reaction sequence 1.
14. D-Ribulose 5-phosphate <=> D-Ribulose 1,5-bisphosphate. Reaction R01523. No gene is listed for this step.

Reaction sequence 5 (genes listed for only part of it):
1. Acetyl-CoA <=> Pyruvate. Reaction R01196 or R10866. No gene is listed for this step.
2. Pyruvate <=> Phosphoenolpyruvate. ATP + Pyruvate + H2O <=> AMP + Phosphoenolpyruvate + Orthophosphate (R00199, EC 2.7.9.2). Catalysed by pyruvate, water dikinase: ppsA (DYGSA30_37790).
3. Phosphoenolpyruvate <=> Oxaloacetate. Orthophosphate + Oxaloacetate <=> H2O + Phosphoenolpyruvate + CO2 (R00345, EC 4.1.1.31). Catalysed by phosphoenolpyruvate carboxylase: ppc (DYGSA30_00420).
4. Oxaloacetate <=> (S)-Malate. Reaction R00342 (mdh), as in step 8 of reaction sequence 2.
5. (S)-Malate <=> Fumarate. Reaction R01082 (fumB, fumC), as in step 7 of reaction sequence 2.
6. Fumarate <=> Succinate. Reaction R02164 (sdhA, sdhB, sdhC, sdhD), as in step 6 of reaction sequence 2.
7. Succinate <=> Succinyl-CoA. ATP + Succinate + CoA <=> ADP + Orthophosphate + Succinyl-CoA (R00405, EC 6.2.1.5). Catalysed by succinyl-CoA synthetase alpha subunit: sucD (DYGSA30_45890), DYGSA30_46260; succinyl-CoA synthetase beta subunit: sucC_1 (DYGSA30_45900), sucC_2 (DYGSA30_46270).
8. Succinyl-CoA <=> 2-Oxoglutarate. Reaction R01197. No gene is listed for this step.
9. 2-Oxoglutarate <=> Isocitrate. Isocitrate + NADP+ <=> 2-Oxoglutarate + CO2 + NADPH + H+ (R00267, EC 1.1.1.42). Catalysed by isocitrate dehydrogenase: icd_1 (DYGSA30_11130).
10. Isocitrate <=> cis-Aconitate. Isocitrate <=> cis-Aconitate + H2O (R01900, EC 4.2.1.3). Catalysed by aconitate hydratase 2 / 2-methylisocitrate dehydratase: acnB; aconitate hydratase A / 2-methylisocitrate dehydratase: rpfA.
11. cis-Aconitate <=> Citrate. Citrate <=> cis-Aconitate + H2O (R01325, EC 4.2.1.3). Catalysed by aconitate hydratase 2 / 2-methylisocitrate dehydratase: acnB; aconitate hydratase A / 2-methylisocitrate dehydratase: rpfA.
12. Citrate <=> (3S)-Citryl-CoA. Reaction R01322. No gene is listed for this step.
13. (3S)-Citryl-CoA <=> Oxaloacetate + Acetyl-CoA. Reaction R00354. No gene is listed for this step.

Reaction sequence 6 (genes listed for only part of it):
1. Sulfate <=> Adenylyl sulfate. ATP + Sulfate <=> Diphosphate + Adenylyl sulfate (R00529, EC 2.7.7.4). Catalysed by bifunctional enzyme CysN/CysC: nodQ (DYGSA30_16810); sulfate adenylyltransferase subunit 2: cysD (DYGSA30_16800).
2. Adenylyl sulfate <=> 3'-Phosphoadenylyl sulfate. ATP + Adenylyl sulfate <=> ADP + 3'-Phosphoadenylyl sulfate (R00509, EC 2.7.1.25). Catalysed by bifunctional enzyme CysN/CysC: nodQ.
3. 3'-Phosphoadenylyl sulfate <=> Sulfite. Reaction R02021. No gene is listed for this step.
4. Sulfite <=> Hydrogen sulfide. Hydrogen sulfide + 3 NADP+ + 3 H2O <=> Sulfite + 3 NADPH + 3 H+ (R00858, EC 1.8.1.2). Catalysed by sulfite reductase (NADPH) flavoprotein alpha-component: DYGSA30_20140, cysJ (DYGSA30_28600); sulfite reductase (NADPH) hemoprotein beta-component: cysI (DYGSA30_28610).

Further reactions:
- Acetyl-CoA <=> Malonyl-CoA. ATP + Acetyl-CoA + HCO3- <=> ADP + Orthophosphate + Malonyl-CoA (R00742, EC 6.4.1.2). Catalysed by acetyl-CoA carboxylase, biotin carboxylase subunit: accC_1 (DYGSA30_13330); acetyl-CoA carboxylase carboxyl transferase subunit alpha: accA (DYGSA30_41530); acetyl-CoA carboxylase carboxyl transferase subunit beta: accD_2 (DYGSA30_23140); acetyl-CoA carboxylase biotin carboxyl carrier protein: accB (DYGSA30_13340).
- 3-Hydroxypropionyl-CoA <=> Propenoyl-CoA. 3-Hydroxypropionyl-CoA <=> Propenoyl-CoA + H2O (R03045, EC 4.2.1.17). Catalysed by enoyl-CoA hydratase: DYGSA30_22640; 3-hydroxyacyl-CoA dehydrogenase / enoyl-CoA hydratase / 3-hydroxybutyryl-CoA epimerase: fadB_2 (DYGSA30_37710).
- Propenoyl-CoA <=> Propanoyl-CoA. Propanoyl-CoA + NADP+ <=> Propenoyl-CoA + NADPH + H+ (R00919, EC 1.3.1.-). Catalysed by acrylyl-CoA reductase (NADPH): DYGSA30_27460.
- Crotonoyl-CoA <=> (S)-3-Hydroxybutanoyl-CoA. (S)-3-Hydroxybutanoyl-CoA <=> Crotonoyl-CoA + H2O (R03026, EC 4.2.1.17). Catalysed by enoyl-CoA hydratase: DYGSA30_22640; 3-hydroxyacyl-CoA dehydrogenase / enoyl-CoA hydratase / 3-hydroxybutyryl-CoA epimerase: fadB_2.
- (S)-3-Hydroxybutanoyl-CoA <=> Acetoacetyl-CoA. (S)-3-Hydroxybutanoyl-CoA + NAD+ <=> Acetoacetyl-CoA + NADH + H+ (R01975, EC 1.1.1.35). Catalysed by 3-hydroxyacyl-CoA dehydrogenase / enoyl-CoA hydratase / 3-hydroxybutyryl-CoA epimerase: fadB_2; 3-hydroxyacyl-CoA dehydrogenase: fadB_1 (DYGSA30_34330).
- Acetoacetyl-CoA <=> Acetyl-CoA. 2 Acetyl-CoA <=> CoA + Acetoacetyl-CoA (R00238, EC 2.3.1.16, 2.3.1.9). Catalysed by acetyl-CoA C-acetyltransferase: yfcY (DYGSA30_09370), DYGSA30_18340, atoB (DYGSA30_21640); acetyl-CoA acyltransferase: fadA (DYGSA30_34340).
- 2-Hydroxymuconate semialdehyde <=> 2-Hydroxymuconate. 2-Hydroxymuconate semialdehyde + NAD+ + H2O <=> 2-Hydroxymuconate + NADH + H+ (R02762, EC 1.2.1.85). Catalysed by aminomuconate-semialdehyde/2-hydroxymuconate-6-semialdehyde dehydrogenase: DYGSA30_20930.
- 2-Hydroxymuconate <=> gamma-Oxalocrotonate (R03966, EC 5.3.2.6). Catalysed by 4-oxalocrotonate tautomerase: DYGSA30_40020.
- 2-Hydroxy-5-methyl-cis,cis-muconic semialdehyde <=> 2-Hydroxy-5-methyl-cis,cis-muconate. 2-Hydroxy-5-methyl-cis,cis-muconic semialdehyde + NAD+ + H2O <=> 2-Hydroxy-5-methyl-cis,cis-muconate + NADH + H+ (R05353, EC 1.2.1.85). Catalysed by aminomuconate-semialdehyde/2-hydroxymuconate-6-semialdehyde dehydrogenase: DYGSA30_20930.
- 2-Hydroxy-5-methyl-cis,cis-muconate <=> 2-Oxo-5-methyl-cis-muconate (R05389, EC 5.3.2.6). Catalysed by 4-oxalocrotonate tautomerase: DYGSA30_40020.
- Acetoacetyl-CoA <=> (R)-3-Hydroxybutanoyl-CoA. (R)-3-Hydroxybutanoyl-CoA + NADP+ <=> Acetoacetyl-CoA + NADPH + H+ (R01977, EC 1.1.1.36). Catalysed by acetoacetyl-CoA reductase: phbB (DYGSA30_23860).
- Oxaloacetate + Acetyl-CoA <=> Citrate. Citrate + CoA <=> Acetyl-CoA + H2O + Oxaloacetate (R00351, EC 2.3.3.1, 2.3.3.5). Catalysed by citrate synthase: gltA (DYGSA30_01250); 2-methylcitrate synthase: prpC.
- Isocitrate <=> Oxalosuccinate. Isocitrate + NADP+ <=> Oxalosuccinate + NADPH + H+ (R01899, EC 1.1.1.42). Catalysed by isocitrate dehydrogenase: icd_1.
- Oxalosuccinate <=> 2-Oxoglutarate. Oxalosuccinate <=> 2-Oxoglutarate + CO2 (R00268, EC 1.1.1.42). Catalysed by isocitrate dehydrogenase: icd_1.
- 2-Oxoglutarate <=> L-Glutamate. L-Glutamate + NADP+ + H2O <=> 2-Oxoglutarate + Ammonia + NADPH + H+ (R00248, EC 1.4.1.13). Catalysed by glutamate synthase (NADPH) large chain: gltB (DYGSA30_11920); glutamate synthase (NADPH) small chain: gltD (DYGSA30_11940).
- 5-Aminopentanoate <=> 5-Oxopentanoate. 5-Aminopentanoate + 2-Oxoglutarate <=> 5-Oxopentanoate + L-Glutamate (R02274, EC 2.6.1.48). Catalysed by 4-aminobutyrate aminotransferase / (S)-3-amino-2-methylpropionate transaminase / 5-aminovalerate transaminase: DYGSA30_20010.
- 5-Oxopentanoate <=> Glutarate. 5-Oxopentanoate + NAD+ + H2O <=> Glutarate + NADH + H+ (R02401, EC 1.2.1.20). Catalysed by succinate-semialdehyde dehydrogenase / glutarate-semialdehyde dehydrogenase: DYGSA30_04010.
- Glutaryl-CoA <=> Crotonoyl-CoA. Glutaryl-CoA + Electron-transferring flavoprotein <=> Crotonoyl-CoA + Reduced electron-transferring flavoprotein + CO2 (R02488, EC 1.3.8.6). Catalysed by glutaryl-CoA dehydrogenase: gcdH (DYGSA30_25630).
- L-Lysine <=> D-Lysine (R00460, EC 5.1.1.10). Catalysed by amino-acid racemase: DYGSA30_10130.
- L-2-Aminoadipate 6-semialdehyde <=> L-2-Aminoadipate (R13037). Catalysed by L-aminoadipate-semialdehyde dehydrogenase: DYGSA30_25770.
- Glycine <=> L-Serine. 5,10-Methylenetetrahydrofolate + Glycine + H2O <=> Tetrahydrofolate + L-Serine (R00945, EC 2.1.2.1). Catalysed by glycine hydroxymethyltransferase: glyA_1 (DYGSA30_17620), glyA_2 (DYGSA30_30040).
- Hydroxypyruvate <=> D-Glycerate. D-Glycerate + NAD+ <=> Hydroxypyruvate + NADH + H+ (R01388, EC 1.1.1.81). Catalysed by glyoxylate/hydroxypyruvate/2-ketogluconate reductase: DYGSA30_23040.
- 2-Phospho-D-glycerate <=> Phosphoenolpyruvate. 2-Phospho-D-glycerate <=> Phosphoenolpyruvate + H2O (R00658, EC 4.2.1.11). Catalysed by enolase 1/2/3: eno (DYGSA30_38110).
- trans-Cinnamate <=> cis-3-(3-Carboxyethenyl)-3,5-cyclohexadiene-1,2-diol. trans-Cinnamate + Oxygen + NADH + H+ <=> cis-3-(3-Carboxyethenyl)-3,5-cyclohexadiene-1,2-diol + NAD+ (R06783, EC 1.14.12.19). Catalysed by 3-phenylpropionate/trans-cinnamate dioxygenase ferredoxin component: bedB (DYGSA30_19930).
- 5-Carboxy-2-pentenoyl-CoA <=> (3S)-3-Hydroxyadipyl-CoA. 5-Carboxy-2-pentenoyl-CoA + H2O <=> (3S)-3-Hydroxyadipyl-CoA (R06942, EC 4.2.1.17). Catalysed by enoyl-CoA hydratase: DYGSA30_22640; 3-hydroxyacyl-CoA dehydrogenase / enoyl-CoA hydratase / 3-hydroxybutyryl-CoA epimerase: fadB_2.
- (3S)-3-Hydroxyadipyl-CoA <=> 3-Oxoadipyl-CoA. (3S)-3-Hydroxyadipyl-CoA + NAD+ <=> 3-Oxoadipyl-CoA + NADH + H+ (R06941, EC 1.1.1.157, 1.1.1.35). Catalysed by 3-hydroxybutyryl-CoA dehydrogenase: paaH (DYGSA30_30760); 3-hydroxyacyl-CoA dehydrogenase / enoyl-CoA hydratase / 3-hydroxybutyryl-CoA epimerase: fadB_2.
- 3-Oxoadipyl-CoA <=> Succinyl-CoA. Succinyl-CoA + Acetyl-CoA <=> CoA + 3-Oxoadipyl-CoA (R00829, EC 2.3.1.16). Catalysed by acetyl-CoA acyltransferase: fadA.
- Acetate <=> Acetyl-CoA. ATP + Acetate + CoA <=> AMP + Diphosphate + Acetyl-CoA (R00235, EC 6.2.1.1). Catalysed by acetyl-CoA synthetase: acsA (DYGSA30_07970).
- 10-Formyltetrahydrofolate <=> 5,10-Methenyltetrahydrofolate. 5,10-Methenyltetrahydrofolate + H2O <=> 10-Formyltetrahydrofolate + H+ (R01655, EC 3.5.4.9). Catalysed by methylenetetrahydrofolate dehydrogenase (NADP+) / methenyltetrahydrofolate cyclohydrolase: folD (DYGSA30_34220).
- 5,10-Methenyltetrahydrofolate <=> 5,10-Methylenetetrahydrofolate. 5,10-Methylenetetrahydrofolate + NADP+ <=> 5,10-Methenyltetrahydrofolate + NADPH (R01220, EC 1.5.1.5). Catalysed by methylenetetrahydrofolate dehydrogenase (NADP+) / methenyltetrahydrofolate cyclohydrolase: folD.
- 5,10-Methylenetetrahydrofolate <=> 5-Methyltetrahydrofolate. 5-Methyltetrahydrofolate + NAD+ <=> 5,10-Methylenetetrahydrofolate + NADH + H+ (R07168, EC 1.5.1.54). Catalysed by methylenetetrahydrofolate reductase (NADH): metF (DYGSA30_00440).
- (2R)-3-Sulfolactate <=> 3-Sulfopyruvate. (2R)-3-Sulfolactate + NAD+ <=> 3-Sulfopyruvate + NADH + H+ (R07136, EC 1.1.1.37). Catalysed by malate dehydrogenase: mdh.
- D-Galactonate <=> 2-Dehydro-3-deoxy-D-galactonate. D-Galactonate <=> 2-Dehydro-3-deoxy-D-galactonate + H2O (R03033, EC 4.2.1.6). Catalysed by galactonate dehydratase: dgoD (DYGSA30_12160).
- L-Aspartate <=> 4-Phospho-L-aspartate. ATP + L-Aspartate <=> ADP + 4-Phospho-L-aspartate (R00480, EC 2.7.2.4). Catalysed by bifunctional diaminopimelate decarboxylase / aspartate kinase: lysA_2 (DYGSA30_44930).
- 4-Phospho-L-aspartate <=> L-Aspartate 4-semialdehyde. L-Aspartate 4-semialdehyde + Orthophosphate + NADP+ <=> 4-Phospho-L-aspartate + NADPH + H+ (R02291, EC 1.2.1.11). Catalysed by aspartate-semialdehyde dehydrogenase: asd (DYGSA30_23050).
- 3-Oxopropanoate <=> Acetyl-CoA. 3-Oxopropanoate + CoA + NAD+ <=> Acetyl-CoA + CO2 + NADH + H+ (R00705, EC 1.2.1.18, 1.2.1.27). Catalysed by malonate-semialdehyde dehydrogenase (acetylating) / methylmalonate-semialdehyde dehydrogenase: mmsA (DYGSA30_11520), mmsA-1 (DYGSA30_25950).
- 3-Oxopropanoate <=> Acetyl-CoA. 3-Oxopropanoate + CoA + NADP+ <=> Acetyl-CoA + CO2 + NADPH + H+ (R00706, EC 1.2.1.18). Catalysed by malonate-semialdehyde dehydrogenase (acetylating) / methylmalonate-semialdehyde dehydrogenase: mmsA, mmsA-1.
- D-Fructose 6-phosphate <=> D-Fructose 1,6-bisphosphate. ATP + D-Fructose 6-phosphate <=> ADP + D-Fructose 1,6-bisphosphate (R00756, EC 2.7.1.11). Catalysed by ATP-dependent phosphofructokinase / diphosphate-dependent phosphofructokinase: pfkA (DYGSA30_13790).
- (S)-Malate <=> Pyruvate + CO2. (S)-Malate + NADP+ <=> Pyruvate + CO2 + NADPH + H+ (R00216, EC 1.1.1.40). Catalysed by malate dehydrogenase (oxaloacetate-decarboxylating)(NADP+): maeB (DYGSA30_02080).
- 3-(Methylthio)propanoyl-CoA <=> 3-(Methylthio)acryloyl-CoA. 3-(Methylthio)propanoyl-CoA + Acceptor <=> 3-(Methylthio)acryloyl-CoA + Reduced acceptor (R11130, EC 1.3.99.41). Catalysed by 3-(methylsulfanyl)propanoyl-CoA dehydrogenase: DYGSA30_45110.
- Nitrite <=> Nitrate. Nitrite + Acceptor + H2O <=> Nitrate + Reduced acceptor (R00798, EC 1.7.99.-). Catalysed by nitrate reductase (cytochrome): napA (DYGSA30_44180); nitrate reductase (cytochrome), electron transfer subunit: DYGSA30_44190.
- Methanol <=> Formaldehyde. Methanol + 2 Ferricytochrome cL <=> Formaldehyde + 2 Ferrocytochrome cL + 2 H+ (R01146, EC 1.1.2.10). Catalysed by lanthanide-dependent methanol dehydrogenase: mxaF' (DYGSA30_09630).
- Acetaldehyde <=> Acetate. Acetaldehyde + NAD+ + H2O <=> Acetate + NADH + H+ (R00710, EC 1.2.1.3). Catalysed by aldehyde dehydrogenase (NAD+): DYGSA30_13460.
- Glycolate <=> Glyoxylate. Glycolate + NADP+ <=> Glyoxylate + NADPH + H+ (R00465, EC 1.1.1.79). Catalysed by glyoxylate/hydroxypyruvate/2-ketogluconate reductase: DYGSA30_23040.
- Fumarate + Acetoacetate <=> 4-Fumarylacetoacetate. Acetoacetate + Fumarate <=> 4-Fumarylacetoacetate + H2O (R01364, EC 3.7.1.2). Catalysed by fumarylacetoacetate (FAA) hydrolase: uptA (DYGSA30_16190).
- (S)-Malate <=> Glyoxylate. (S)-Malate + CoA <=> Acetyl-CoA + H2O + Glyoxylate (R00472, EC 2.3.3.9). Catalysed by malate synthase: mls (DYGSA30_03240).
- Pyruvate <=> Phosphoenolpyruvate. ATP + Pyruvate <=> ADP + Phosphoenolpyruvate (R00200, EC 2.7.1.40). Catalysed by pyruvate kinase: pykA (DYGSA30_16270).
- Pyruvate <=> Acetyl-CoA. Pyruvate + CoA + NAD+ <=> Acetyl-CoA + CO2 + NADH + H+ (R00209, EC 1.2.1.104). Catalysed by pyruvate dehydrogenase E1 component: aceE (DYGSA30_02060); dihydrolipoyl dehydrogenase: lpdA (DYGSA30_01740), ldp (DYGSA30_27480); pyruvate dehydrogenase E2 component (dihydrolipoyllysine-residue acetyltransferase): phdB (DYGSA30_01750).
- Pyruvate + Succinate semialdehyde <=> 2,4-Dihydroxyhept-2-enedioate. Succinate semialdehyde + Pyruvate <=> 2,4-Dihydroxyhept-2-enedioate (R01647, EC 4.1.2.52). Catalysed by 4-hydroxy-2-oxoheptanedioate aldolase: mphE (DYGSA30_25850).
- Succinate semialdehyde <=> Succinate. Succinate semialdehyde + NAD+ + H2O <=> Succinate + NADH + H+ (R00713, EC 1.2.1.16). Catalysed by succinate-semialdehyde dehydrogenase / glutarate-semialdehyde dehydrogenase: DYGSA30_04010.
- Succinate semialdehyde <=> Succinate. Succinate semialdehyde + NADP+ + H2O <=> Succinate + NADPH + H+ (R00714, EC 1.2.1.16, 1.2.1.79). Catalysed by succinate-semialdehyde dehydrogenase / glutarate-semialdehyde dehydrogenase: DYGSA30_04010.
- (S)-3-Hydroxybutanoyl-CoA <=> Acetoacetyl-CoA. (S)-3-Hydroxybutanoyl-CoA + NADP+ <=> Acetoacetyl-CoA + NADPH + H+ (R01976, EC 1.1.1.157). Catalysed by 3-hydroxybutyryl-CoA dehydrogenase: paaH.
- Oxaloacetate <=> Phosphoenolpyruvate. GTP + Oxaloacetate <=> GDP + Phosphoenolpyruvate + CO2 (R00431, EC 4.1.1.32). Catalysed by phosphoenolpyruvate carboxykinase (GTP): pckA (DYGSA30_16970).
- Oxaloacetate <=> Phosphoenolpyruvate. ITP + Oxaloacetate <=> IDP + Phosphoenolpyruvate + CO2 (R00726, EC 4.1.1.32). Catalysed by phosphoenolpyruvate carboxykinase (GTP): pckA.
- L-Glutamate <=> L-Glutamine. 2 L-Glutamate + NADP+ <=> L-Glutamine + 2-Oxoglutarate + NADPH + H+ (R00114, EC 1.4.1.13). Catalysed by glutamate synthase (NADPH) large chain: gltB; glutamate synthase (NADPH) small chain: gltD.
- L-Glutamate <=> 2-Oxoglutarate. L-Glutamate + NAD+ + H2O <=> 2-Oxoglutarate + Ammonia + NADH + H+ (R00243, EC 1.4.1.2). Catalysed by glutamate dehydrogenase: DYGSA30_25590.
- 2-Oxoglutarate <=> Succinyl-CoA. 2-Oxoglutarate + CoA + NAD+ <=> Succinyl-CoA + CO2 + NADH + H+ (R08549, EC 1.2.1.105). Catalysed by 2-oxoglutarate dehydrogenase E1 component: sucA (DYGSA30_27500); dihydrolipoyl dehydrogenase: lpdA, ldp; 2-oxoglutarate dehydrogenase E2 component (dihydrolipoamide succinyltransferase): sucB (DYGSA30_27490).
- 4-Aminobutanoate <=> Succinate semialdehyde. 4-Aminobutanoate + 2-Oxoglutarate <=> Succinate semialdehyde + L-Glutamate (R01648, EC 2.6.1.19). Catalysed by 4-aminobutyrate aminotransferase / (S)-3-amino-2-methylpropionate transaminase / 5-aminovalerate transaminase: DYGSA30_20010.
- L-Glutamate <=> L-Glutamyl-tRNA(Glu). tRNA(Glu) + L-Glutamate + ATP <=> L-Glutamyl-tRNA(Glu) + Diphosphate + AMP (R05578, EC 6.1.1.17). Catalysed by glutamyl-tRNA synthetase: gltX (DYGSA30_23210).
- L-Glutamyl-tRNA(Glu) <=> (S)-4-Amino-5-oxopentanoate. L-Glutamyl-tRNA(Glu) + NADPH + H+ <=> (S)-4-Amino-5-oxopentanoate + tRNA(Glu) + NADP+ (R04109, EC 1.2.1.70). Catalysed by glutamyl-tRNA reductase: hemA (DYGSA30_42330).

The pathway described above: Microbial metabolism in diverse environments - Dyella sp. GSA-30
KEGG pathway dyg01120
Class: Pathway map
